Model Exported from COBRA Toolbox (medeirosfilho1/Integration-paeruginosa): Lipopolysaccharide Biosynthesis / Recycling
Organism: Pseudomonas aeruginosa PAO1
8 reactions and 6 genes.
The model file names no subsystems; reactions are grouped by the subsystem or pathway that their identifiers have in BiGG, VMH, KEGG or MetaCyc, so a group may be only a fragment of its pathway.

1. 3-deoxy -D-manno-octulosonic -acid 8-phosphate synthase, EC 2.5.1.55
   D-Arabinose 5-phosphate + H2O + Phosphoenolpyruvate => 3-Deoxy-D-manno-octulosonate 8-phosphate + Phosphate  (cytoplasm)
   Genes: kdsA [PA3636]

2. 3-deoxy-manno-octulosonate-8-phosphatase, EC 3.1.3.45
   H2O + 3-Deoxy-D-manno-octulosonate 8-phosphate => 3-Deoxy-D-manno-2-octulosonate + Phosphate  (cytoplasm)
   Genes: PA4458

3. ADP-D-glycero-D-manno-heptose epimerase, EC 5.1.3.20
   adphep__D,D => adphep__L,D  (cytoplasm)
   Genes: rfaD [PA3337]

4. D-glycero-D-manno-hepose 1-phosphate adenyltransferase, EC 2.7.7.70
   ATP C10H12N5O13P3 + gmh1p + H+ => adphep__D,D + Diphosphate  (cytoplasm)
   Genes: rfaE [PA4996]

5. D-glycero-D-manno-heptose 7-phosphate kinase
   ATP C10H12N5O13P3 + D Glycero D manno heptose 7 phosphate => ADP C10H12N5O10P2 + gmh17bp + H+  (cytoplasm)
   Genes: rfaE [PA4996]

6. D-glycero-D-manno-heptose 1,7-bisphosphate phosphatase
   gmh17bp + H2O => gmh1p + Phosphate  (cytoplasm)
   Genes: PA0006

7. Sedoheptulose 7-phosphate isomerase, EC 5.3.1.28
   Sedoheptulose 7-phosphate => D Glycero D manno heptose 7 phosphate  (cytoplasm)
   Genes: PA4425

8. Sedoheptulose 7-phosphate isomerase, EC 5.3.1.28
   D Glycero D manno heptose 7 phosphate => Sedoheptulose 7-phosphate  (cytoplasm)
   Genes: PA4425